One subsystem of Gut microbiome atlas model msp_0277, a genome-scale metabolic model of [Eubacterium] sp. CAG:251 / [Clostridium] sp. A254.MGS-251 (metagenomic species pangenome msp_0277): 11 reactions.
The model file names no subsystems; reactions are grouped by the subsystem or pathway that their identifiers have in BiGG, VMH, KEGG or MetaCyc, so a group may be only a fragment of its pathway.

- H2O + NAD + 2-Oxopropanal -> NADH + Pyruvate + 2 H+ in the cytosol. Pyruvaldehyde:NAD+ oxidoreductase (EC 1.2.1.22, 1.2.1.23), no gene assigned.
- CoA + Pyruvate -> Acetyl-CoA + Formate in the cytosol. Acetyl-CoA:formate C-acetyltransferase (EC 2.3.1.54), no gene assigned.
- NAD + L-Malate <-> NADH + CO2 + Pyruvate in the cytosol. (S)-Malate:NADP+ oxidoreductase(oxaloacetate-decarboxylating) (EC 1.1.1.38, 1.1.1.39, 1.1.1.40, 4.1.1.3), no gene assigned.
- NADP + L-Malate <-> NADPH + CO2 + Pyruvate in the cytosol. (S)-Malate:NADP+ oxidoreductase(oxaloacetate-decarboxylating) (EC 1.1.1.38, 1.1.1.39, 1.1.1.40, 4.1.1.3), no gene assigned.
- PPi + AMP + Phosphoenolpyruvate -> ATP + Phosphate + Pyruvate + H+ in the cytosol. ATP:pyruvate,orthophosphate phosphotransferase (EC 2.7.9.1), no gene assigned.
- Oxaloacetate + H+ -> CO2 + Pyruvate in the cytosol. Oxaloacetate carboxy-lyase (EC 4.1.1.3), no gene assigned.
- CoA + Acetyl adenylate -> AMP + Acetyl-CoA in the cytosol. Acetyl adenylate:CoA ligase (AMP-forming) (EC 6.2.1.1), no gene assigned.
- PPi + Acetyl adenylate -> ATP + Acetate + H+ in the cytosol. Acetate:CoA ligase (AMP-forming) (EC 6.2.1.1), no gene assigned.
- H2O + NAD + L-Lactaldehyde -> NADH + 2 H+ + L-Lactate in the cytosol. (S)-lactaldehyde:NAD+ oxidoreductase (EC 1.2.1.21, 1.2.1.22), no gene assigned.
- H2O + (R)-S-Lactoylglutathione -> GSH + H+ + D-Lactate in the cytosol. S-(2-Hydroxyacyl)glutathione hydrolase (EC 3.1.2.6), no gene assigned.
- Phosphoenolpyruvate + NDP -> Pyruvate + NTP in the cytosol. NTP:pyruvate O2-phosphotransferase (EC 2.7.1.40), no gene assigned.

Subsystem: Pyruvate metabolism